One subsystem of Polaromonas_sp._JS666_SEED_model (yw595/SEED), a genome-scale metabolic model of Polaromonas sp. JS666: 17 reactions and 20 genes.

reaction | equation | compartment | EC | gene rule | PMID
5-methyltetrahydrofolate:NAD+ oxidoreductase | NAD + 5-Methyltetrahydrofolate <=> NADH + H+ + 5-10-Methylenetetrahydrofolate | cytosol | 1.5.1.20 | peg.4198 | -
5-methyltetrahydrofolate:NADP+ oxidoreductase | NADP + 5-Methyltetrahydrofolate <=> NADPH + H+ + 5-10-Methylenetetrahydrofolate | cytosol | 1.5.1.20 | peg.4198 | -
L-Homoserine:NADP+ oxidoreductase | NADP + L-Homoserine <=> NADPH + H+ + L-Aspartate4-semialdehyde | cytosol | 1.1.1.3 | (peg.2368) or (peg.3887) or (peg.756) | -
serine O-acetyltransferase | Acetyl-CoA + L-Serine => CoA + O-Acetyl-L-serine | cytosol | 2.3.1.30 | (peg.1230) or (peg.2721) | -
ATP:L-homoserine O-phosphotransferase | ATP + L-Homoserine <=> ADP + O-Phospho-L-homoserine | cytosol | 2.7.1.39 | peg.4031 | -
S-Adenosyl-L-homocysteine homocysteinylribohydrolase | H2O + S-Adenosyl-homocysteine <=> Adenine + S-Ribosylhomocysteine | cytosol | 3.2.2.9 | peg.1147 | -
Acetyl-CoA:L-homoserine O-acetyltransferase | Acetyl-CoA + L-Homoserine => CoA + O-Acetyl-L-homoserine | cytosol | 2.3.1.31 | (peg.1263) or (peg.4997) | -
O-Acetyl-L-homoserine acetate-lyase (adding methanethiol) | H2S2O3 + O-Acetyl-L-homoserine + trdrd <=> Acetate + Sulfite + Homocysteine + trdox | cytosol | 2.5.1.49 | peg.2767 | -
5-Methyltetrahydropteroyltri-L-glutamate:L-homocysteine | Homocysteine + 5-Methyltetrahydropteroyltri-L-glutamate <=> L-Methionine + Tetrahydropteroyltri-L-glutamate | cytosol | 2.1.1.14 | peg.2522 | -
ATP:L-methione S-adenosyltransferase | H2O + ATP + L-Methionine => Phosphate + PPi + S-Adenosyl-L-methionine | cytosol | 2.5.1.6 | peg.3166 | -
5-Methyltetrahydrofolate:L-homocysteine S-methyltransferase | Homocysteine + 5-Methyltetrahydrofolate <=> L-Methionine + Tetrahydrofolate | cytosol | 2.1.1.14 | (peg.3459) or (peg.3461) | -
L-Serine hydro-lyase (adding homocysteine) | L-Serine + Homocysteine <=> H2O + Cystathionine | cytosol | 4.2.1.22 | peg.5421 | -
L-Cystathionine Lysteine-lyase (deaminating) | H2O + Cystathionine => NH3 + L-Cysteine + 2-Oxobutyrate | cytosol | 4.4.1.1 | peg.5422 | -
L-Cysteine L-homocysteine-lyase (deaminating) | H2O + L-Cysteine => NH3 + Pyruvate + H2S | cytosol | 4.4.1.1 | (peg.2567) or (peg.310) or (peg.5422) | -
O-Acetyl-L-homoserine acetate-lyase (adding methanethiol) | H2S + O-Acetyl-L-homoserine => Acetate + H+ + Homocysteine | cytosol | 2.5.1.49 | peg.2767 | -
S-Adenosyl-L-homocysteine hydrolase | H2O + S-Adenosyl-homocysteine <=> Homocysteine + Adenosine | cytosol | 3.3.1.1 | peg.4200 | -
Cystathionine L-homocysteine-lyase (deaminating) | H2O + Cystathionine => NH3 + Pyruvate + Homocysteine | cytosol | 4.4.1.8 | (peg.2567) or (peg.310) | -

Subsystem: Methionine Biosynthesis